Cardiolipin Biosynthesis CL(12:0/i-14:0/a-17:0/18:0) (SMP0620633)

Organism: Rattus norvegicus
Category: Metabolite Pathway / Metabolic
Propagated by homology from SMP0193706

Summary:
Cardiolipin (CL) is an important component of the inner mitochondrial membrane where it constitutes about 20% of the total lipid composition. It is essential for the optimal function of numerous enzymes that are involved in mitochondrial energy metabolism (Wikipedia). Cardiolipin biosynthesis occurs mainly in the mitochondria, but there also exists an alternative synthesis route for CDP-diacylglycerol that takes place in the endoplasmic reticulum. This second route may supplement this pathway. All membrane-localized enzymes are coloured dark green in the image. First, dihydroxyacetone phosphate (or glycerone phosphate) from glycolysis is used by the cytosolic enzyme glycerol-3-phosphate dehydrogenase [NAD(+)] to synthesize sn-glycerol 3-phosphate. Second, the mitochondrial outer membrane enzyme glycerol-3-phosphate acyltransferase esterifies an acyl-group to the sn-1 position of sn-glycerol 3-phosphate to form 1-acyl-sn-glycerol 3-phosphate (lysophosphatidic acid or LPA). Third, the enzyme 1-acyl-sn-glycerol-3-phosphate acyltransferase converts LPA into phosphatidic acid (PA or 1,2-diacyl-sn-glycerol 3-phosphate) by esterifying an acyl-group to the sn-2 position of the glycerol backbone. PA is then transferred to the inner mitochondrial membrane to continue cardiolipin synthesis. Fourth, magnesium-dependent phosphatidate cytidylyltransferase catalyzes the conversion of PA into CDP-diacylglycerol. Fifth, CDP-diacylglycerol--glycerol-3-phosphate 3-phosphatidyltransferase synthesizes phosphatidylglycerophosphate (PGP). Sixth, phosphatidylglycerophosphatase and protein-tyrosine phosphatase dephosphorylates PGP to form phosphatidylglycerol (PG). Last, cardiolipin synthase catalyzes the synthesis of cardiolipin by transferring a phosphatidyl group from a second CDP-diacylglycerol to PG. It requires a divalent metal cation cofactor.

References:
PMID 15057822, PMID 22673903, PMID 15489334, PMID 15632090